GCA_000026225.1 (dienerlab/2026_strain_course): biotin biosynthesis from 8-amino-7-oxononanoate I
Organism: an organism or community that the file does not name
3 reactions and 4 genes.

reaction | equation | compartment | EC | gene rule | PMID
S-Adenosyl-L-methionine:8-amino-7-oxononanoate aminotransferase | S-Adenosyl-L-methionine + 8-Amino-7-oxononanoate <=> 7-8-Diaminononanoate + S-Adenosyl-4-methylthio-2-oxobutanoate | cytosol | 2.6.1.62 | CU928158_2_2222 | -
7,8-Diaminononanoate:carbon-dioxide cyclo-ligase | CO2 + ATP + 7-8-Diaminononanoate => Phosphate + 3 H+ + ADP + Dethiobiotin | cytosol | 6.3.3.3 | CU928158_2_1352 or CU928158_2_2218 | -
Dethiobiotin:sulfur sulfurtransferase | 2 S-Adenosyl-L-methionine + Dethiobiotin + 2 Reducedferredoxin + S => 2 L-Methionine + BIOT + 2 5'-Deoxyadenosine + 2 Oxidizedferredoxin | cytosol | 2.8.1.6 | CU928158_2_2221 | -

Genes: CU928158_2_1352, CU928158_2_2218, CU928158_2_2222, CU928158_2_2221